bsubtilis (hollowjellyfish0405/GEM-Analysis-gapseq-AlphaGEM-Zebrafish): phosphatidylcholine biosynthesis I
Organism: an organism or community that the file does not name
5 reactions and 2 genes.

1. ATP:choline phosphotransferase, EC 2.7.1.32
   ATP + Choline -> H+ + ADP + Phosphocholine  (cytosol)
   Genes: sp_C0SPC1_C0SPC1

2. CDP-choline:1,2-diacyl-sn-glycerol cholinephosphotransferase, EC 2.7.8.2, 2.7.8.16
   CDPcholine + 1,2-Diacyl-sn-glycerol -> H+ + CMP + Lecithin  (cytosol)
   Genes: sp_O34753_O34753

3. CDP-choline:1-alkyl-2-acetylglycerol cholinephosphotransferase, EC 2.7.8.2, 2.7.8.16
   CDPcholine + 1-Alkyl-2-acetyl-sn-glycerol <-> H+ + CMP + 2-Acetyl-1-alkyl-sn-glycero-3-phosphocholine  (cytosol)
   Genes: sp_O34753_O34753

4. CMP-N-trimethyl-2-aminoethylphosphonate:1,2-diacylglycerol cholinephosphotransferase, EC 2.7.8.2, 2.7.8.16
   1,2-Diacyl-sn-glycerol + CMP-2-trimethylaminoethylphosphonate <-> H+ + CMP + Diacylglyceryl-2-trimethylaminoethylphosphonate  (cytosol)
   Genes: sp_O34753_O34753

5. rxn07266, EC 2.7.8.2, 2.7.8.16
   CDPcholine + 1-Alkyl-2-acylglycerol <-> H+ + CMP + 1-Radyl-2-acyl-sn-glycero-3-phosphocholine  (cytosol)
   Genes: sp_O34753_O34753